Urea cycle and metabolism of amino groups in Acinetobacter baumannii strain 470.2908
Subsystem of iCN718 strain model 470.2908, a genome-scale metabolic model of Acinetobacter baumannii strain 470.2908. It holds 20 reactions and 25 genes.

1. Glutamate 5-kinase (GLU5K), EC 2.7.2.11
   ATP C10H12N5O13P3 + L-Glutamate → ADP C10H12N5O10P2 + L-Glutamate 5-phosphate  (cytosol)
   Genes: ABAYE0962

2. Glutamate-5-semialdehyde dehydrogenase (G5SD), EC 1.2.1.41
   L-Glutamate 5-phosphate + H+ + NADPH → L-Glutamate 5-semialdehyde + NADP+ + Phosphate  (cytosol)
   Genes: ABAYE3276

3. L-glutamate 5-semialdehyde dehydratase (spontaneous) (G5SADs)
   L-Glutamate 5-semialdehyde ⇌ 1-Pyrroline-5-carboxylate + H2O + H+  (cytosol)

4. Pyrroline-5-carboxylate reductase (P5CR), EC 1.5.1.2
   1-Pyrroline-5-carboxylate + 2 H+ + NADPH ⇌ NADP+ + L-Proline  (cytosol)
   Genes: ABAYE2533 or ABAYE3151

5. Pyrroline-5-carboxylate reductase(nadh) (P5CRx), EC 1.5.1.2, 1.5.99.8
   1-Pyrroline-5-carboxylate + 2 H+ + NADH → NAD+ + L-Proline  (cytosol)
   Genes: ABAYE2533 or ABAYE3151

6. N-acetylglutamate synthase (ACGS), EC 2.3.1.1
   Acetyl-CoA + L-Glutamate → N-Acetyl-L-glutamate + CoA + H+  (cytosol)
   Genes: ABAYE3105 or ABAYE3839

7. Acetylglutamate kinase (ACGK), EC 2.7.2.8
   N-Acetyl-L-glutamate + ATP C10H12N5O13P3 → N-Acetyl-L-glutamyl 5-phosphate + ADP C10H12N5O10P2  (cytosol)
   Genes: ABAYE2927

8. N-acetyl-g-glutamyl-phosphate reductase (AGPR), EC 1.2.1.38
   N-Acetyl-L-glutamyl 5-phosphate + H+ + NADPH → N-Acetyl-L-glutamate 5-semialdehyde + NADP+ + Phosphate  (cytosol)
   Genes: ABAYE1653

9. Acetylornithine transaminase (ACOTA), EC 2.6.1.11
   N-Acetyl-L-glutamate 5-semialdehyde + L-Glutamate → N2-Acetyl-L-ornithine + 2-Oxoglutarate  (cytosol)
   Genes: ABAYE1625

10. Ornithine transacetylase (ORNTAC), EC 2.3.1.35
   N2-Acetyl-L-ornithine + L-Glutamate ⇌ N-Acetyl-L-glutamate + Ornithine  (cytosol)
   Genes: ABAYE3105

11. Ornithine carbamoyltransferase (OCBT), EC 2.1.3.3
   Carbamoyl phosphate + Ornithine → L-Citrulline + H+ + Phosphate  (cytosol)
   Genes: ABAYE1571

12. Argininosuccinate synthase (ARGSS), EC 6.3.4.5
   L-Aspartate + ATP C10H12N5O13P3 + L-Citrulline ⇌ AMP C10H12N5O7P + N(omega)-(L-Arginino)succinate + H+ + Diphosphate  (cytosol)
   Genes: ABAYE2641

13. Argininosuccinate lyase (ARGSL), EC 4.3.2.1
   N(omega)-(L-Arginino)succinate ⇌ L-Arginine + Fumarate  (cytosol)
   Genes: ABAYE3511

14. N4 AcetylaminobutanalNAD oxidoreductase (NABTNO), EC 1.2.1.3
   H2O + N4 Acetylaminobutanal C6H11NO2 + NAD+ ⇌ 4 Acetamidobutanoate C6H10NO3 + 2 H+ + NADH  (cytosol)
   Genes: ABAYE1028 or ABAYE1460 or ABAYE2333 or ABAYE2837

15. 4-Aminobutyraldehyde:NAD+ oxidoreductase (4ABUTD), EC 1.2.1, 1.2.1.3
   4-Aminobutanal + H2O + NADP+ ⇌ 4-Aminobutanoate + 2 H+ + NADPH  (cytosol)
   Genes: ABAYE1028 or ABAYE1460 or ABAYE2333 or ABAYE2837

16. Alpha-Aminobutyryl histidine hydrolase (AABHH), EC 3.4.13.18, 3.4.13.20, 3.4.13.3
   4-Aminobutanoate + L-Histidine ⇌ H2O + Homocarnosine  (cytosol)
   Genes: ABAYE1209

17. Methylthioadenosine nucleosidase (MTAN), EC 3.2.2.16, 3.2.2.9
   5-Methylthioadenosine + H2O ⇌ 5-Methylthio-D-ribose + Adenine  (cytosol)
   Genes: ABAYE3028 or ABAYE3846

18. GUANIDINOBUTANAMIDE-NH3-RXN (AMID), EC 3.5.1.4
   4 Guanidinobutanamide C5H13N4O + H2O ⇌ 4 Guanidinobutanoate C5H11N3O2 + Ammonium  (cytosol)
   Genes: ABAYE1700 or ABAYE2422

19. Urease (UREA), EC 3.5.1.5
   H2O + 2 H+ + Urea CH4N2O ⇌ CO2 + 2 Ammonium  (cytosol)
   Genes: ABAYE2776 and ABAYE2777 and ABAYE2778

20. Allophanate hydrolase (ALPHNH), EC 3.5.1.54
   Allophanate C2H3N2O3 + H2O + 3 H+ ⇌ 2 CO2 + 2 Ammonium  (cytosol)
   Genes: ABAYE2439

Genes: ABAYE0962, ABAYE3276, ABAYE2533, ABAYE3151, ABAYE3105, ABAYE3839, ABAYE2927, ABAYE1653, ABAYE1625, ABAYE1571, ABAYE2641, ABAYE3511, ABAYE1028, ABAYE1460, ABAYE2333, ABAYE2837, ABAYE3028, ABAYE3846, ABAYE1209, ABAYE1700, ABAYE2422, ABAYE2776, ABAYE2777, ABAYE2778, ABAYE2439